Cardiolipin Biosynthesis CL(i-13:0/i-14:0/i-20:0/25:0) (SMP0392366)

Organism: Homo sapiens
Category: Metabolite Pathway / Metabolic

Reactions among these elements:
1. Dihydroxyacetone phosphate + NADH => Glycerol 3-phosphate + NAD; catalysed by Glycerol-3-phosphate dehydrogenase [NAD(+)], cytoplasmic (GPD1)
2. Isotridecanoyl-CoA + Glycerol 3-phosphate => Coenzyme A + LysoPA(i-13:0/0:0); catalysed by Glycerol-3-phosphate acyltransferase (GPAM)
3. LysoPA(i-13:0/0:0) + Isotetradecanoyl-CoA => PA(i-13:0/i-14:0) + Coenzyme A; catalysed by 1-Acyl-sn-glycerol-3-phosphate acyltransferase epsilon (AGPAT5)
4. Cytidine triphosphate + PA(i-13:0/i-14:0) => Pyrophosphate + CDP-DG(i-13:0/i-14:0); catalysed by Phosphatidate cytidylyltransferase 2 (CDS2)
5. CDP-DG(i-13:0/i-14:0) + Glycerol 3-phosphate => PGP(i-13:0/i-14:0) + Cytidine monophosphate; catalysed by CDP-diacylglycerol--glycerol-3-phosphate 3-phosphatidyltransferase, mitochondrial (PGS1)

Proteins:
Glycerol-3-phosphate dehydrogenase [NAD(+)], cytoplasmic (GPD1, P21695); 1-Acyl-sn-glycerol-3-phosphate acyltransferase epsilon (AGPAT5, Q9NUQ2); Phosphatidate cytidylyltransferase 2 (CDS2, O95674); CDP-diacylglycerol--glycerol-3-phosphate 3-phosphatidyltransferase, mitochondrial (PGS1, Q32NB8); Phosphatidylglycerophosphatase and protein-tyrosine phosphatase 1 (PTPMT1, Q8WUK0); Cardiolipin synthase (CRLS1, Q9UJA2); Glycerol-3-phosphate acyltransferase

Genes in the diagram:
GPAM

Metabolites:
CDP-DG(i-13:0/i-14:0); Coenzyme A; Cytidine monophosphate; Cytidine triphosphate; Dihydroxyacetone phosphate; Glycerol 3-phosphate; Hydrogen Ion; Isotetradecanoyl-CoA; Isotridecanoyl-CoA; LysoPA(i-13:0/0:0); NAD; NADH; PA(i-13:0/i-14:0); PG(16:0/16:0); PGP(i-13:0/i-14:0); Phosphate; Pyrophosphate; Water

Description:
Cardiolipin (CL) is an important component of the inner mitochondrial membrane where it constitutes about 20% of the total lipid composition. It is essential for the optimal function of numerous enzymes that are involved in mitochondrial energy metabolism (Wikipedia). Cardiolipin biosynthesis occurs mainly in the mitochondria, but there also exists an alternative synthesis route for CDP-diacylglycerol that takes place in the endoplasmic reticulum. This second route may supplement this pathway. All membrane-localized enzymes are coloured dark green in the image. First, dihydroxyacetone phosphate (or glycerone phosphate) from glycolysis is used by the cytosolic enzyme glycerol-3-phosphate dehydrogenase [NAD(+)] to synthesize sn-glycerol 3-phosphate. Second, the mitochondrial outer membrane enzyme glycerol-3-phosphate acyltransferase esterifies an acyl-group to the sn-1 position of sn-glycerol 3-phosphate to form 1-acyl-sn-glycerol 3-phosphate (lysophosphatidic acid or LPA). Third, the enzyme 1-acyl-sn-glycerol-3-phosphate acyltransferase converts LPA into phosphatidic acid (PA or 1,2-diacyl-sn-glycerol 3-phosphate) by esterifying an acyl-group to the sn-2 position of the glycerol backbone. PA is then transferred to the inner mitochondrial membrane to continue cardiolipin synthesis. Fourth, magnesium-dependent phosphatidate cytidylyltransferase catalyzes the conversion of PA into CDP-diacylglycerol. Fifth, CDP-diacylglycerol--glycerol-3-phosphate 3-phosphatidyltransferase synthesizes phosphatidylglycerophosphate (PGP). Sixth, phosphatidylglycerophosphatase and protein-tyrosine phosphatase dephosphorylates PGP to form phosphatidylglycerol (PG). Last, cardiolipin synthase catalyzes the synthesis of cardiolipin by transferring a phosphatidyl group from a second CDP-diacylglycerol to PG. It requires a divalent metal cation cofactor.

References:
PMID 16678169, PMID 21173190, PMID 22409430, PMID 16460752, PMID 24549054, PMID 7772607, PMID 14702039, PMID 17974005